Cofactor and Prosthetic Group Biosynthesis in Corynebacterium glutamicum ATCC 13032
Subsystem of iCG875 (xueliang20/MPECMM), a genome-scale metabolic model of Corynebacterium glutamicum ATCC 13032. It holds 153 reactions and 122 genes.
The model file names no subsystems; reactions are grouped by the subsystem or pathway that their identifiers have in BiGG, VMH, KEGG or MetaCyc, so a group may be only a fragment of its pathway.

1. acyl-carrier protein synthase (ACPS1), EC 2.7.8.7
   apoprotein + CoA => acyl carrier protein + H+ + Adenosine 3,5-bisphosphate  (cytosol)
   Genes: Cgl2491 or Cgl2683 or Cgl2872
   MetaNetX MNXR95403

2. adenosylmethionine-8-amino-7-oxononanoate transaminase (AMAOTr), EC 2.6.1.62
   8-Amino-7-oxononanoate + S-Adenosyl-L-methionine <=> S-Adenosyl-4-methylthio-2-oxobutanoate + 7,8-Diaminononanoate  (cytosol)
   Genes: Cgl2604
   Rhea 16863, 16861; KEGG R03231; MetaNetX MNXR95806

3. dethiobiotin synthase (DBTS), EC 6.3.3.3
   ATP + CO2 + 7,8-Diaminononanoate => ADP + Dethiobiotin + 3 H+ + Phosphate  (cytosol)
   Genes: Cgl2605
   Rhea 15807, 15808; KEGG R03182; MetaNetX MNXR97180

4. Biotin synthase (BTS4), EC 2.8.1.6
   S-Adenosyl-L-methionine + Dethiobiotin + Sulfur => Biotin + 5-Deoxyadenosine + H+ + L-Methionine  (cytosol)
   Genes: Cgl0072

5. Biotin synthase (BTS3r), EC 2.8.1.6
   Dethiobiotin + 2 Sulfur <=> Biotin + Hydrogen sulfide  (cytosol)

6. Biotin synthase (ala_L producing) (BTS2)
   L-Cysteine + Dethiobiotin => L-Alanine + Biotin + 2 H+  (cytosol)

7. alanine transaminase (ALATA_L2)
   L-Alanine + Pyridoxal 5-phosphate => Pyridoxamine 5-phosphate + Pyruvate  (cytosol)
   Genes: Cgl0996
   Rhea 30025, 30026; MetaNetX MNXR95699

8. Hypothetical enyme (HYPOE), EC 3.1.3.74
   H2O + Pyridoxamine 5-phosphate => Phosphate + Pyridoxamine  (cytosol)
   Rhea 25135, 25138; KEGG R02494; MetaNetX MNXR100763

9. pyridoxamine kinase (PYDAMK), EC 2.7.1.35
   ATP + Pyridoxamine => ADP + H+ + Pyridoxamine 5-phosphate  (cytosol)
   Genes: Cgl0913 or Cgl3079 or Cgl3072
   Rhea 25104, 25106; KEGG R02493; MetaNetX MNXR103357

10. 1-deoxy_D-xylulose 5-phosphate synthase (DXPS), EC 2.2.1.7
   H+ + Pyruvate + Glyceraldehyde 3-phosphate => CO2 + 1-deoxy-D-xylulose 5-phosphate  (cytosol)
   Genes: Cgl1902
   Rhea 12605, 12607; KEGG R05636; MetaNetX MNXR97831

11. 1-deoxy_D-xylulose reductoisomerase (DXPRIi), EC 1.1.1.267
   H+ + NADPH + 1-deoxy-D-xylulose 5-phosphate => NADP+ + 2-C-methyl-D-erythritol 4-phosphate  (cytosol)
   Genes: Cgl2016
   Rhea 13720, 13717; KEGG R05688; MetaNetX MNXR97830

12. 2-C-methyl_D-erythritol 4-phosphate cytidylyltransferase (MEPCT), EC 2.7.7.60
   H+ + 2-C-methyl-D-erythritol 4-phosphate + CTP => Diphosphate + 4-(cytidine 5-diphospho)-2-C-methyl-D-erythritol  (cytosol)
   Genes: Cgl2660
   Rhea 13430, 13429; KEGG R05633; MetaNetX MNXR96807

13. 4-(cytidine 5-diphospho)-2-C-methyl_D-erythritol kinase (CDPMEK), EC 2.7.1.148
   ATP + 4-(cytidine 5-diphospho)-2-C-methyl-D-erythritol => H+ + ADP + 2-phospho-4-(cytidine 5-diphospho)-2-C-methyl-D-erythritol  (cytosol)
   Genes: Cgl0911
   Rhea 18437, 18440; KEGG R05634; MetaNetX MNXR96558

14. 2-C-methyl_D-erythritol 2,4-cyclodiphosphate synthase (MECDPS), EC 4.6.1.12
   2-phospho-4-(cytidine 5-diphospho)-2-C-methyl-D-erythritol => CMP + 2-C-methyl-D-erythritol 2,4-cyclodiphosphate  (cytosol)
   Genes: Cgl2659
   Rhea 23864, 23867; KEGG R05637; MetaNetX MNXR101424

15. 2C-methyl_D-erythritol 2,4 cyclodiphosphate dehydratase (MECDPDH2)
   NADH + 2-C-methyl-D-erythritol 2,4-cyclodiphosphate => NAD+ + H2O + 1-hydroxy-2-methyl-2-(E)-butenyl 4-diphosphate  (cytosol)
   Genes: Cgl2014

16. 1-hydroxy-2-methyl-2-(E)-butenyl 4-diphosphate reductase (dmpp) (DMPPS), EC 1.17.1.2
   NADH + H+ + 1-hydroxy-2-methyl-2-(E)-butenyl 4-diphosphate => NAD+ + H2O + Dimethylallyl diphosphate  (cytosol)
   Genes: Cgl1026
   MetaNetX MNXR97524

17. dimethylallyltranstransferase (DMATT), EC 2.5.1.1
   Isopentenyl diphosphate + Dimethylallyl diphosphate => Diphosphate + Geranyl diphosphate  (cytosol)
   Genes: Cgl0626 or Cgl2172
   Rhea 22410, 22409; KEGG R01658; MetaNetX MNXR97512

18. geranyltranstransferase (GRTT), EC 2.5.1.10
   Isopentenyl diphosphate + Geranyl diphosphate => Diphosphate + Farnesyl diphosphate  (cytosol)
   Genes: Cgl0626 or Cgl2172 or Cgl2528
   Rhea 19361, 19364; KEGG R02003; MetaNetX MNXR99634

19. Undecaprenyl diphosphate synthase (UDCPDPS), EC 2.5.1.31
   8 Isopentenyl diphosphate + Farnesyl diphosphate => 8 Diphosphate + Undecaprenyl diphosphate  (cytosol)
   Genes: Cgl2283
   MetaNetX MNXR105043

20. Octaprenyl pyrophosphate synthase (OCTDPS), EC 2.5.1.90
   5 Isopentenyl diphosphate + Farnesyl diphosphate => all-trans-Octaprenyl diphosphate + 5 Diphosphate  (cytosol)
   Genes: Cgl0473
   Rhea 27801, 27799; KEGG R09248; MetaNetX MNXR102153

21. 1,4-dihydroxy-2-naphthoate octaprenyltransferase (DHNAOT)
   1,4-Dihydroxy-2-naphthoate + all-trans-Octaprenyl diphosphate => 2-Demethylmenaquinone 8 + CO2 + H+ + Diphosphate  (cytosol)

22. 1,4-dihydroxy-2-naphthoate octaprenyltransferase (DHNAOT4), EC 2.5.1.74
   1,4-Dihydroxy-2-naphthoate + H+ + all-trans-Octaprenyl diphosphate => 2-Demethylmenaquinol 8 + CO2 + Diphosphate  (cytosol)
   Genes: Cgl0448
   Rhea 30101, 30100; MetaNetX MNXR97408

23. S-adenosylmethione:2-demthylmenaquinole methyltransferase (menaquinone 8) (AMMQLT8), EC 2.1.1.163
   2-Demethylmenaquinol 8 + S-Adenosyl-L-methionine => S-Adenosyl-L-homocysteine + H+ + Menaquinol 8  (cytosol)
   Genes: Cgl0471
   Rhea 30064, 30063; MetaNetX MNXR95819

24. Heme O synthase (HEMEOS), EC 2.5.1.-
   Farnesyl diphosphate + H2O + Protoheme <=> hemeO + Diphosphate  (cytosol)
   Genes: Cgl1573
   Rhea 28073, 28070; KEGG R07411; MetaNetX MNXR100596

25. isopentenyl-diphosphate D-isomerase (IPDDI), EC 5.3.3.2
   Isopentenyl diphosphate <=> Dimethylallyl diphosphate  (cytosol)
   Genes: Cgl2305
   Rhea 23286, 23287; KEGG R01123; MetaNetX MNXR100796

26. 1-hydroxy-2-methyl-2-(E)-butenyl 4-diphosphate reductase (ipdp) (IPDPS), EC 1.17.1.2
   NADH + H+ + 1-hydroxy-2-methyl-2-(E)-butenyl 4-diphosphate => NAD+ + H2O + Isopentenyl diphosphate  (cytosol)
   Genes: Cgl1026
   MetaNetX MNXR100874

27. Thiazole phosphate synthesis (THZPSN)
   ATP + L-Cysteine + 1-deoxy-D-xylulose 5-phosphate + L-Tyrosine => 4hba + 4-Methyl-5-(2-phosphoethyl)-thiazole + L-Alanine + AMP + CO2 + H2O + H+ + Diphosphate  (cytosol)

28. thiamine-phosphate diphosphorylase (TMPPP), EC 2.5.1.3
   2-Methyl-4-amino-5-hydroxymethylpyrimidine diphosphate + 4-Methyl-5-(2-phosphoethyl)-thiazole + H+ => Diphosphate + Thiamin monophosphate  (cytosol)
   Genes: Cgl1463 or Cgl2038 or Cgl0097
   Rhea 22328, 22329; KEGG R03223; MetaNetX MNXR104908

29. thiamine-phosphate kinase (TMPK), EC 2.7.4.16
   ATP + Thiamin monophosphate => ADP + Thiamin diphosphate  (cytosol)
   Genes: Cgl1323
   Rhea 15913, 15916; KEGG R00617; MetaNetX MNXR104907

30. 2-oxoglutarate decarboxylase (OXGDC2), EC 4.1.1.71
   2-Oxoglutarate + H+ + Thiamin diphosphate => CO2 + ssaltpp  (cytosol)

31. 2-succinyl-6-hydroxy-2,4-cyclohexadiene 1-carboxylate synthase (SHCHCS2)
   Isochorismate + ssaltpp => 2shchc + Pyruvate + Thiamin diphosphate  (cytosol)

32. O-succinylbenzoate-CoA synthase (SUCBZS), EC 4.2.1.113
   2shchc => H2O + o-Succinylbenzoate  (cytosol)
   Genes: Cgl0466
   Rhea 10196, 10199; KEGG R04031; MetaNetX MNXR108605

33. o-succinylbenzoate-CoA ligase (SUCBZL), EC 6.2.1.26
   ATP + CoA + o-Succinylbenzoate => AMP + Diphosphate + O-Succinylbenzoyl-CoA  (cytosol)
   Genes: Cgl0450
   Rhea 17012, 17011; KEGG R04030; MetaNetX MNXR104612

34. 1,4-dihydroxy-2-napthoyl-CoA synthase (DHNCOAS)
   O-Succinylbenzoyl-CoA + H+ => 1,4-dihydroxy-2-napthoyl-CoA + H2O  (cytosol)
   Genes: Cgl0463
   MetaNetX MNXR97412

35. 1,4-dihydroxy-2-napthoyl-CoA thioesterase (DHNCOAT)
   1,4-dihydroxy-2-napthoyl-CoA + H2O => 1,4-Dihydroxy-2-naphthoate + CoA + H+  (cytosol)
   Genes: Cgl1664
   MetaNetX MNXR97413

36. naphthoate synthase (NPHS), EC 4.1.3.36
   O-Succinylbenzoyl-CoA => CoA + 1,4-Dihydroxy-2-naphthoate  (cytosol)
   Genes: Cgl0463

37. Thiamin pyrophosphatase (TDP), EC 3.6.1.-, 3.6.1.15
   H2O + Thiamin diphosphate => H+ + Phosphate + Thiamin monophosphate  (cytosol)
   Genes: Cgl0763
   Rhea 27998, 28000; KEGG R00615; MetaNetX MNXR104756

38. Biotin synthase (BTS5)
   [2Fe-2S] iron-sulfur cluster + S-Adenosyl-L-methionine + Dethiobiotin => 2fe1s + Biotin + 5-Deoxyadenosine + H+ + L-Methionine  (cytosol)
   MetaNetX MNXR96344

39. ISC [2Fe-2S] regeneration (I2FE2SR)
   2fe1s + iscssh + iscu => 4 H+ + iscs + iscu_2fe2s  (cytosol)
   MetaNetX MNXR100766

40. ISC Cysteine desulfuration (ICYSDS)
   L-Cysteine + iscs => L-Alanine + iscssh  (cytosol)
   Genes: Cgl1067 or Cgl1232
   MetaNetX MNXR100790

41. ISC [2Fe-2S] Synthesis II (I2FE2SS2)
   FADH2 + 2 Fe2+ + 2 iscssh + iscu_2fe2s => FAD + 6 H+ + 2 iscs + iscu_2fe2s2  (cytosol)
   MetaNetX MNXR100768

42. ISC [4Fe-4S] Reduction (I4FE4SR)
   FADH2 + 2 H+ + iscu_2fe2s2 => FAD + iscu_4fe4s  (cytosol)
   MetaNetX MNXR100770

43. ISC [4Fe-4S] Transfer (I4FE4ST)
   4 H+ + iscu_4fe4s => [4Fe-4S] iron-sulfur cluster + iscu  (cytosol)
   MetaNetX MNXR100771

44. Lipoate synthase (LIPOS)
   NAD+ + [4Fe-4S] iron-sulfur cluster + 2 S-Adenosyl-L-methionine + Octanoate (protein bound) + H+ => [2Fe-2S] iron-sulfur cluster + Lipoate (protein bound) + 2 Fe2+ + NADH + 2 L-Methionine + 2 5-Deoxyadenosine  (cytosol)
   Genes: Cgl2209
   MetaNetX MNXR101090

45. Ferrochelatase (FCLT), EC 4.99.1.1
   Protoporphyrin + Fe2+ => Protoheme + 2 H+  (cytosol)
   Genes: Cgl1537
   Rhea 22585, 22586; KEGG R00310; MetaNetX MNXR99471

46. Sirohydrochlorin ferrochelatase (SHCHF), EC 4.99.1.4
   Fe2+ + scl => sheme + H+  (cytosol)
   Rhea 24360, 24361; KEGG R02864; MetaNetX MNXR104375

47. ISC [2Fe-2S] Transfer (I2FE2ST)
   4 H+ + iscu_2fe2s => [2Fe-2S] iron-sulfur cluster + iscu  (cytosol)
   MetaNetX MNXR100769

48. isochorismate synthase (ICHORS), EC 5.4.4.2
   chorismate <=> Isochorismate  (cytosol)
   Genes: Cgl1292

49. 2-succinyl-5-enolpyruvyl-6-hydroxy-3-cyclohexene-1-carboxylate synthase (SEPHCHCS), EC 2.2.1.9
   Isochorismate + 2-Oxoglutarate + H+ => CO2 + 2-succinyl-5-enolpyruvyl-6-hydroxy-3-cyclohexene-1-carboxylate  (cytosol)
   Genes: Cgl0467
   Rhea 25593, 25596; KEGG R08165; MetaNetX MNXR104329

50. 4-amino-4-deoxychorismate synthase (ADCS), EC 2.6.1.85
   chorismate + L-Glutamine => 4-amino-4-deoxychorismate + L-Glutamate  (cytosol)
   Genes: Cgl0997
   Rhea 11672, 11675; KEGG R01716; MetaNetX MNXR95440

51. 4-aminobenzoate synthase (ADCL), EC 4.1.3.38
   4-amino-4-deoxychorismate => 4-Aminobenzoate + H+ + Pyruvate  (cytosol)
   Genes: Cgl2580
   Rhea 16201, 16203; KEGG R05553; MetaNetX MNXR95436

52. dihydropteroate synthase (DHPS2), EC 2.5.1.15
   4-Aminobenzoate + 6-hydroxymethyl-dihydropterin pyrophosphate => Dihydropteroate + Diphosphate  (cytosol)
   Genes: Cgl1111 or Cgl2694
   Rhea 19950, 19949; KEGG R03067; MetaNetX MNXR140085

53. dihydrofolate synthase (DHFS), EC 6.3.2.12, 6.3.2.17
   ATP + Dihydropteroate + L-Glutamate => ADP + 7,8-Dihydrofolate + H+ + Phosphate  (cytosol)
   Genes: Cgl2375
   Rhea 23585, 23587; KEGG R02237; MetaNetX MNXR140043

54. dihydrofolate reductase (DHFR), EC 1.5.1.3
   H+ + NADPH + 7,8-Dihydrofolate <=> 5,6,7,8-Tetrahydrofolate + NADP+  (cytosol)
   Genes: Cgl0843
   Rhea 15010, 15009; KEGG R00939; MetaNetX MNXR97401

55. glutamyl-tRNA synthetase (GLUTRS), EC 6.1.1.17, 6.1.1.24
   L-Glutamate + ATP + tRNA (Glu) => AMP + Diphosphate + L-Glutamyl-tRNA(Glu)  (cytosol)
   Genes: Cgl0236 and Cgl1293 and (cgtRNA_3554 or cgtRNA_3556 or cgtRNA_3557 or cgtRNA_3584)
   KEGG R05578; MetaNetX MNXR100295

56. glutamyl-tRNA reductase (GLUTRR), EC 1.2.1.70
   H+ + NADPH + L-Glutamyl-tRNA(Glu) => NADP+ + L-Glutamate 1-semialdehyde + tRNA (Glu)  (cytosol)
   Genes: Cgl0417
   KEGG R04109; MetaNetX MNXR100294

57. glutamate-1-semialdehyde aminotransferase (G1SAT), EC 5.4.3.8
   L-Glutamate 1-semialdehyde <=> 5-Amino-4-oxopentanoate  (cytosol)
   Genes: Cgl0437
   Rhea 14265, 14267; KEGG R02272; MetaNetX MNXR99850

58. porphobilinogen synthase (PPBNGS), EC 4.2.1.24
   2 5-Amino-4-oxopentanoate => H+ + 2 H2O + Porphobilinogen  (cytosol)
   Genes: Cgl0431
   Rhea 24064, 24066; KEGG R00036; MetaNetX MNXR103095

59. hydroxymethylbilane synthase (HMBS), EC 2.5.1.61, 4.3.1.8
   H2O + 4 Porphobilinogen => 4 Ammonium + Hydroxymethylbilane  (cytosol)
   Genes: Cgl0418
   Rhea 13187, 13186; KEGG R00084; MetaNetX MNXR100658

60. uroporphyrinogen-III synthase (UPP3S), EC 4.2.1.75
   Hydroxymethylbilane => H2O + Uroporphyrinogen III  (cytosol)
   Genes: Cgl0429
   Rhea 18966, 18968; KEGG R03165; MetaNetX MNXR105139

61. uroporphyrinogen methyltransferase (UPP3MT), EC 2.1.1.107
   2 S-Adenosyl-L-methionine + Uroporphyrinogen III => 2 S-Adenosyl-L-homocysteine + dihydrosirohydrochlorin（precorrin 2） + H+  (cytosol)
   Genes: Cgl0429 or Cgl1998
   Rhea 32462, 32461; KEGG R03194; MetaNetX MNXR105137

62. Sirohydrochlorin dehydrogenase (NAD) (SHCHD2), EC 1.3.1.76
   dihydrosirohydrochlorin（precorrin 2） + NAD+ => H+ + NADH + scl  (cytosol)
   Rhea 15613, 15614; KEGG R03947; MetaNetX MNXR104373

63. uroporphyrinogen decarboxylase (uroporphyrinogen III) (UPPDC1), EC 4.1.1.37
   4 H+ + Uroporphyrinogen III => 4 CO2 + Coproporphyrinogen III  (cytosol)
   Genes: Cgl0435
   Rhea 19868, 19865; KEGG R03197; MetaNetX MNXR105140

64. Oxygen Independent coproporphyrinogen-III oxidase (CPPPGO2), EC 1.3.98.3, 1.3.99.22
   2 S-Adenosyl-L-methionine + Coproporphyrinogen III => 2 CO2 + 2 5-Deoxyadenosine + 2 L-Methionine + Protoporphyrinogen IX  (cytosol)
   Genes: Cgl2292
   Rhea 15425, 15427; KEGG R06895; MetaNetX MNXR96881

65. protoporphyrinogen oxidase (aerobic) (PPPGO), EC 1.3.3.4
   1.5 O2 + Protoporphyrinogen IX => 3 H2O + Protoporphyrin  (cytosol)
   Genes: Cgl0436
   MetaNetX MNXR103128

66. protoporphyrinogen oxidase (anaerobic) (PPPGO3), EC 1.3.3.4
   3 Fumarate + Protoporphyrinogen IX => 3 Succinate + Protoporphyrin  (cytosol)
   Genes: Cgl0436
   MetaNetX MNXR103130

67. coproporphyrinogen oxidase (O2 required) (CPPPGO), EC 1.3.3.3
   2 H+ + Coproporphyrinogen III + O2 => 2 H2O + 2 CO2 + Protoporphyrinogen IX  (cytosol)
   Rhea 18257, 18258; KEGG R03220; MetaNetX MNXR96880

68. O-Phospho-4-hydroxy_L-threonine:2-oxoglutarate aminotransferase (OHPBAT), EC 2.6.1.52
   L-Glutamate + 2-Oxo-3-hydroxy-4-phosphobutanoate <=> 2-Oxoglutarate + O-Phospho-4-hydroxy-L-threonine  (cytosol)
   Genes: Cgl0828
   Rhea 16576, 16575; KEGG R05085; MetaNetX MNXR102169

69. gamma-glutamylcysteine synthetase (GLUCYS), EC 6.3.2.2
   L-Glutamate + L-Cysteine + ATP => Gamma-L-Glutamyl-L-cysteine + Phosphate + ADP + H+  (cytosol)
   Genes: Cgl2736
   Rhea 13285, 13287; KEGG R00894; MetaNetX MNXR100074

70. GTP cyclohydrolase I (GTPCI), EC 3.5.4.16
   GTP + H2O => 2-Amino-4-hydroxy-6-(erythro-1,2,3-trihydroxypropyl)dihydropteridine triphosphate + Formate + H+  (cytosol)
   Genes: Cgl2695
   Rhea 17476, 17473; KEGG R00424; MetaNetX MNXR100453

71. dihydroneopterin triphosphate 2-epimerase (DHPTPE), EC 5.1.99.
   2-Amino-4-hydroxy-6-(erythro-1,2,3-trihydroxypropyl)dihydropteridine triphosphate <=> Dihydromonapterin-triphosphate  (cytosol)
   Genes: Cgl2693
   MetaNetX MNXR142300

72. glutathione oxidoreductase (GTHOr), EC 1.8.1.7
   Oxidized glutathione + NADPH + H+ <=> 2 Reduced glutathione + NADP+  (cytosol)
   Genes: Cgl2003
   Rhea 11740, 11743; KEGG R00115; MetaNetX MNXR100098

73. glutathione hydralase (GTHRDHpp), EC 3.4.19.13
   H2O + Reduced glutathione => Cys-Gly + L-Glutamate  (cytosol)
   Genes: Cgl0954
   Rhea 28809, 28808; KEGG R00494; MetaNetX MNXR100136

74. Lipoyl(octanoyl) transferase (LIPOCT)
   Octanoyl-ACP (n-C8:0ACP) + H+ => Octanoate (protein bound) + acyl carrier protein  (cytosol)
   Genes: Cgl2208
   MetaNetX MNXR101089

75. Lipoate-ATP adenylate transferase (LIPATPT), EC 6.3.1.20, 2.7.7.63
   Lipoate + ATP => Lipoyl-AMP + Diphosphate  (cytosol)
   Genes: Cgl1074
   Rhea 12914, 12915; KEGG R07770; MetaNetX MNXR101081

76. Lipoyl-adenylate protein ligase (LIPAMPL)
   Lipoyl-AMP => Lipoate (protein bound) + AMP  (cytosol)
   Genes: Cgl1074
   MetaNetX MNXR101080

77. Octanoate non-lipoylated apo domain ligase (OCTNLL)
   octanoate (n-C8:0) + ATP + H+ => Octanoate (protein bound) + Diphosphate + AMP  (cytosol)
   Genes: Cgl1074
   MetaNetX MNXR102155

78. cyclic pyranopterin monophosphate synthase (CPMPS), EC 4.1.99.18
   GTP + H2O => Cyclic pyranopterin monophosphate + Diphosphate  (cytosol)
   Genes: Cgl1197 or Cgl0210
   MetaNetX MNXR142714

79. molybdopterin synthase (MPTS)
   Cyclic pyranopterin monophosphate + Cu2+ + 2 MoaD Protein with thiocarboxylate => 2 MoaD Protein with carboxylate + Molybdopterin + 5 H+  (cytosol)
   Genes: Cgl0209
   MetaNetX MNXR143253

80. molybdopterin synthase sulfurylase (MPTSS)
   MoaD Protein with carboxylate + ATP + H+ => MoaD Protein with bound AMP + Diphosphate  (cytosol)
   Genes: Cgl0208
   MetaNetX MNXR101736

81. molybdopterin adenylyltransferase (MPTAT), EC 2.7.7.75
   Molybdopterin + ATP + H+ => Adenylated molybdopterin + Diphosphate  (cytosol)
   Genes: Cgl1191
   Rhea 31333, 31334; KEGG R09726; MetaNetX MNXR101730

82. bis-molybdenum cofactor synthase (BMOCOS)
   Adenylated molybdopterin + Molybdenum cofactor => Bis-molybdenum cofactor + AMP + Cu2+  (cytosol)
   Genes: Cgl0212 or Cgl0883 or Cgl1196
   MetaNetX MNXR138144

83. tungsten bispterin cofactor synthase (BWCOS)
   Adenylated molybdopterin + Tungsten binding cofactor => Tungsten bispterin cofactor + AMP + Cu2+  (cytosol)
   Genes: Cgl0212 or Cgl0883 or Cgl1196
   MetaNetX MNXR138151

84. molybdenum cofactor synthase (MOCOS)
   Adenylated molybdopterin + Molybdate + H+ => Molybdenum cofactor + AMP + Cu2+ + H2O  (cytosol)
   Genes: Cgl0212 or Cgl0883 or Cgl1196
   MetaNetX MNXR138626

85. tungsten pterin cofactor synthase (WCOS)
   Adenylated molybdopterin + tungstate + H+ => Tungsten binding cofactor + AMP + Cu2+ + H2O  (cytosol)
   Genes: Cgl0212 or Cgl0883 or Cgl1196
   MetaNetX MNXR138920

86. NAD synthase (nh3) (NADS1), EC 6.3.5.1, 6.3.1.5
   ATP + Deamino-NAD+ + Ammonium => NAD+ + H+ + AMP + Diphosphate  (cytosol)
   Genes: Cgl2534
   Rhea 21188, 21190; KEGG R00189; MetaNetX MNXR101897

87. NAD kinase (NADK), EC 2.7.1.23
   NAD+ + ATP => H+ + ADP + NADP+  (cytosol)
   Genes: Cgl1413
   Rhea 18631, 18632; KEGG R00104; MetaNetX MNXR101882

88. 3-methyl-2-oxobutanoate hydroxymethyltransferase (MOHMT), EC 2.1.2.11
   H2O + 3-Methyl-2-oxobutanoate + 5,10-Methylenetetrahydrofolate => 5,6,7,8-Tetrahydrofolate + 2-Dehydropantoate  (cytosol)
   Genes: Cgl0114
   Rhea 11824, 11827; KEGG R01226; MetaNetX MNXR101702

89. 2-dehydropantoate 2-reductase (DPR), EC 1.1.1.169
   H+ + NADPH + 2-Dehydropantoate => NADP+ + (R)-Pantoate  (cytosol)
   Genes: Cgl1089
   Rhea 16233, 16234; KEGG R02472; MetaNetX MNXR97779

90. pantothenate synthase (PANTS), EC 6.3.2.1
   ATP + (R)-Pantoate + beta-Alanine => H+ + AMP + Diphosphate + (R)-Pantothenate  (cytosol)
   Genes: Cgl0113 or Cgl2688
   Rhea 10914, 10913; KEGG R02473; MetaNetX MNXR102345

91. pantothenate kinase (PNTK), EC 2.7.1.33
   ATP + (R)-Pantothenate => H+ + ADP + D-4-Phosphopantothenate  (cytosol)
   Genes: Cgl0995
   Rhea 16376, 16375; KEGG R03018; MetaNetX MNXR103050

92. phosphopantothenate-cysteine ligase (PPNCL2), EC 6.3.2.5
   L-Cysteine + D-4-Phosphopantothenate + CTP => H+ + Diphosphate + N-((R)-4-Phosphopantothenoyl)-L-cysteine + CMP  (cytosol)
   Genes: Cgl1604
   Rhea 19399, 19400; KEGG R04231; MetaNetX MNXR103119

93. phosphopantothenoylcysteine decarboxylase (PPCDC), EC 4.1.1.36
   H+ + N-((R)-4-Phosphopantothenoyl)-L-cysteine => CO2 + Pantetheine 4-phosphate  (cytosol)
   Genes: Cgl1604
   Rhea 16793, 16796; KEGG R03269; MetaNetX MNXR103098

94. pantetheine-phosphate adenylyltransferase (PTPATi), EC 2.7.7.3
   H+ + ATP + Pantetheine 4-phosphate => Diphosphate + Dephospho-CoA  (cytosol)
   Genes: Cgl1329
   Rhea 19803, 19802; KEGG R03035; MetaNetX MNXR95892

95. dephospho-CoA kinase (DPCOAK), EC 2.7.1.24
   ATP + Dephospho-CoA => CoA + H+ + ADP  (cytosol)
   Genes: Cgl1361
   Rhea 18248, 18245; KEGG R00130; MetaNetX MNXR97762

96. aspartate 1-decarboxylase (ASP1DC), EC 4.1.1.15, 4.1.1.11
   H+ + L-Aspartate => CO2 + beta-Alanine  (cytosol)
   Genes: Cgl0135
   Rhea 19500, 19499; KEGG R00489; MetaNetX MNXR96077

97. GTP diphosphokinase (GTPDPK), EC 2.7.6.5
   ATP + GTP => H+ + AMP + Guanosine 3-diphosphate 5-triphosphate  (cytosol)
   Genes: Cgl1177 or Cgl1653
   Rhea 22091, 22089; KEGG R00429; MetaNetX MNXR100457

98. guanosine-5-triphosphate,3-diphosphate diphosphatase (GTPDPDP), EC 3.6.1.40, 3.6.1.11
   H2O + Guanosine 3-diphosphate 5-triphosphate => H+ + Phosphate + Guanosine 3,5-bis(diphosphate)  (cytosol)
   Genes: Cgl0408 or Cgl0977 or Cgl0373
   Rhea 13074, 13073; KEGG R03409; MetaNetX MNXR100099

99. guanosine-3,5-bis(diphosphate) 3-diphosphatase (PPGPPDP), EC 3.1.7.2
   H2O + Guanosine 3,5-bis(diphosphate) => Diphosphate + GDP  (cytosol)
   Genes: Cgl1653
   Rhea 14254, 14255; KEGG R00336; MetaNetX MNXR103109

100. guanosine 3-diphosphate 5-triphosphate 3-diphosphatase (GDPTPDP), EC 3.1.7.2
   H2O + Guanosine 3-diphosphate 5-triphosphate => Diphosphate + GTP  (cytosol)
   Genes: Cgl1313
   Rhea 33058, 33057; MetaNetX MNXR100094

101. 3,4_Dihydroxy-2-butanone-4-phosphate synthase (DB4PS), EC 4.1.99.12
   D-Ribulose 5-phosphate => 3,4-dihydroxy-2-butanone 4-phosphate + Formate + H+  (cytosol)
   Genes: Cgl1595
   KEGG R07281; MetaNetX MNXR97178

102. riboflavin synthase (RBFSa), EC 2.5.1.9, 2.5.1.78
   4-(1-D-Ribitylamino)-5-aminouracil + 3,4-dihydroxy-2-butanone 4-phosphate => 6,7-Dimethyl-8-(1-D-ribityl)lumazine + Phosphate + 2 H2O  (cytosol)
   Genes: Cgl1594
   KEGG R04457; MetaNetX MNXR97501

103. riboflavin synthase (RBFSb), EC 2.5.1.9
   2 6,7-Dimethyl-8-(1-D-ribityl)lumazine => 4-(1-D-Ribitylamino)-5-aminouracil + Riboflavin  (cytosol)
   Genes: Cgl1596
   Rhea 20773, 20774; KEGG R00066; MetaNetX MNXR103430

104. riboflavin kinase (RBFK), EC 2.7.1.26
   ATP + Riboflavin <=> ADP + FMN + H+  (cytosol)
   Genes: Cgl1978
   Rhea 14360, 14359; KEGG R00549; MetaNetX MNXR103429

105. FMN adenylyltransferase (FMNAT), EC 2.7.7.2
   ATP + FMN + H+ => FAD + Diphosphate  (cytosol)
   Genes: Cgl1978
   Rhea 17239, 17240; KEGG R00161; MetaNetX MNXR95501

106. FMN reductase (FMNRx), EC 1.5.1.41, 1.5.1.42, 1.5.1.36, 1.5.1.39, 1.5.1.-
   FMN + H+ + NADH => Reduced FMN + NAD+  (cytosol)
   Rhea 21620, 21622; KEGG R05705; MetaNetX MNXR99607

107. FMN reductase (FMNRx2), EC 1.5.1.38, 1.5.1.39, 1.5.1.-
   FMN + H+ + NADPH => Reduced FMN + NADP+  (cytosol)
   Rhea 21625, 50759; KEGG R05706; MetaNetX MNXR99597

108. diaminohydroxyphosphoribosylaminopryrimidine deaminase (25drapp) (DHPPDA2), EC 3.5.4.26
   2,5-Diamino-6-(ribosylamino)-4-(3H)-pyrimidinone 5-phosphate + H2O + H+ => 5-Amino-6-(5-phosphoribosylamino)uracil + Ammonium  (cytosol)
   Genes: Cgl1597 or Cgl1896
   Rhea 21871, 21869; KEGG R03459; MetaNetX MNXR97435

109. 5-amino-6-(5-phosphoribosylamino)uracil reductase (APRAUR), EC 1.1.1.193
   5-Amino-6-(5-phosphoribosylamino)uracil + H+ + NADPH => 5aprbu + NADP+  (cytosol)
   Genes: Cgl1597
   Rhea 17848, 17846; KEGG R03458; MetaNetX MNXR95898

110. 4-amino-2-methyl-5-phosphomethylpyrimidine synthetase (AMPMS2)
   NAD+ + 5-amino-1-(5-phospho-D-ribosyl)imidazole + H2O => 4-Amino-2-methyl-5-phosphomethylpyrimidine + NADH + 2 Formate + 3 H+  (cytosol)
   Genes: Cgl1305
   MetaNetX MNXR142626

111. phosphomethylpyrimidine kinase (PMPK), EC 2.7.4.7
   ATP + 4-Amino-2-methyl-5-phosphomethylpyrimidine => ADP + 2-Methyl-4-amino-5-hydroxymethylpyrimidine diphosphate  (cytosol)
   Genes: Cgl1463
   MetaNetX MNXR143305

112. tyrosine lyase (TYRL), EC 4.1.99.19
   L-Tyrosine + S-Adenosyl-L-methionine + NADPH => Dehydroglycine + L-Methionine + P-Cresol + NADP+ + 5-Deoxyadenosine + H+  (cytosol)
   Genes: Cgl2041
   Rhea 26361, 26363; MetaNetX MNXR104993

113. hydroxyethylthiazole kinase (HETZK), EC 2.7.1.50
   4-Methyl-5-(2-hydroxyethyl)-thiazole + ATP => 4-Methyl-5-(2-phosphoethyl)-thiazole + ADP + H+  (cytosol)
   Genes: Cgl1464
   Rhea 24213, 24215; KEGG R04448; MetaNetX MNXR100611

114. 2-Octaprenyl-6-methoxy-benzoquinol methylase (OMBZLM), EC 2.1.1.201
   S-Adenosyl-L-methionine + 2-Octaprenyl-6-methoxy-1,4-benzoquinol => 2-Octaprenyl-3-methyl-6-methoxy- 1,4-benzoquinol + S-Adenosyl-L-homocysteine + H+  (cytosol)
   Genes: Cgl0471
   Rhea 27774, 27777; MetaNetX MNXR115030

115. L-aspartate oxidase (ASPO5), EC 1.5.99
   L-Aspartate + Fumarate => H+ + Succinate + Iminoaspartate  (cytosol)
   Rhea 30043, 30045; MetaNetX MNXR96093

116. quinolinate synthase (QULNS), EC 2.5.1.72
   Dihydroxyacetone phosphate + Iminoaspartate + H+ => Phosphate + Quinolinate + 2 H2O  (cytosol)
   Genes: Cgl1069
   Rhea 25889, 25891; KEGG R04292; MetaNetX MNXR103400

117. nicotinate-nucleotide diphosphorylase (carboxylating) (NNDPR), EC 2.4.2.19
   5-Phospho-alpha-D-ribose 1-diphosphate + Quinolinate + H+ => Nicotinate D-ribonucleotide + Diphosphate + CO2  (cytosol)
   Genes: Cgl1068
   Rhea 12735, 12733; KEGG R03348; MetaNetX MNXR101980

118. Nicotinate-nucleotide dimethylbenzimidazole phosphoribosyltransferase (NNDMBRT), EC 2.4.2.21
   5,6-Dimethylbenzimidazole + Nicotinate D-ribonucleotide => N1-(5-Phospho-alpha-D-ribosyl)-5,6-dimethylbenzimidazole + H+ + Nicotinate  (cytosol)
   Genes: Cgl2200
   Rhea 11196, 11197; KEGG R04148; MetaNetX MNXR101979

119. alpha-ribazole 5-phosphate phosphatase (RZ5PP), EC 3.1.3.73
   N1-(5-Phospho-alpha-D-ribosyl)-5,6-dimethylbenzimidazole + H2O => N1-(alpha-D-ribosyl)-5,6-dimethylbenzimidazole + Phosphate  (cytosol)
   Genes: Cgl2236 or Cgl0644
   Rhea 24457, 24456; KEGG R04594; MetaNetX MNXR104116

120. Adenosylcobalamin 5-phosphate synthase (ADOCBLS), EC 2.7.8.26
   N1-(alpha-D-ribosyl)-5,6-dimethylbenzimidazole + Adenosine-GDP-cobinamide => GMP + Adenosylcobalamin + H+  (cytosol)
   Genes: Cgl2201
   KEGG R05223; MetaNetX MNXR95469

121. Cob(I)alamin adenosyltransferase (CBLAT), EC 2.5.1.17
   ATP + cbl1 + H+ <=> Adenosylcobalamin + Inorganic triphosphate  (cytosol)
   Genes: Cgl2559
   KEGG R01492; MetaNetX MNXR96476

122. nicotinic acid mononucleotide pyrophosphorylase (NAMNPP), EC 6.3.4.21
   ATP + H2O + 5-Phospho-alpha-D-ribose 1-diphosphate + Nicotinate <=> ADP + Nicotinate D-ribonucleotide + Diphosphate + Phosphate  (cytosol)
   Genes: Cgl2517
   Rhea 36164, 36163; KEGG R01724; MetaNetX MNXR101909

123. GDP diphosphokinase (GDPDPK), EC 2.7.6.5
   ATP + GDP => H+ + AMP + Guanosine 3,5-bis(diphosphate)  (cytosol)
   Genes: Cgl1177
   Rhea 28098, 28101; MetaNetX MNXR100088

124. NAD diphosphatase (NADDP), EC 3.6.1.22, 3.6.1.9
   H2O + NAD+ => AMP + 2 H+ + NMN  (cytosol)
   Genes: Cgl0778 or Cgl1244
   Rhea 11802, 11800; KEGG R00103; MetaNetX MNXR101861

125. Nicotinamide-nucleotide adenylyltransferase (NMNAT), EC 2.7.7.18, 2.7.7.1
   ATP + H+ + NMN <=> NAD+ + Diphosphate  (cytosol)
   Genes: Cgl2352
   Rhea 21361, 21362; KEGG R00137; MetaNetX MNXR95841

126. Nicotinamide-nucleotide amidase (NMNDA), EC 3.5.1.42
   H2O + NMN => Ammonium + Nicotinate D-ribonucleotide  (cytosol)
   Genes: Cgl1963
   Rhea 12402, 12400; KEGG R02322; MetaNetX MNXR101969

127. NMN nucleosidase (NMNN), EC 3.2.2.14
   H2O + NMN => H+ + Nicotinamide + alpha-D-Ribose 5-phosphate  (cytosol)
   MetaNetX MNXR101971

128. nicotinamidase (NNAM), EC 3.5.1.19
   H2O + Nicotinamide => Ammonium + Nicotinate  (cytosol)
   Genes: Cgl2487
   Rhea 14545, 14547; KEGG R01268; MetaNetX MNXR101977

129. NADP phosphatase (NADPPPS), EC 3.1.3.2, 3.1.3.-, 3.1.3.1
   H2O + NADP+ => NAD+ + Phosphate  (cytosol)
   Genes: Cgl0299 or Cgl0415 or Cgl1153
   Rhea 28050, 28052; KEGG R00118; MetaNetX MNXR101798

130. L-aspartate oxidase (ASPO3)
   L-Aspartate + Ubiquinone-8 => H+ + Iminoaspartate + Ubiquinol-8  (cytosol)
   Rhea 28685, 28686; MetaNetX MNXR96091

131. Cobinamide adenyltransferase (CBIAT), EC 2.5.1.17
   ATP + cbi + H+ => Adenosyl cobinamide + Inorganic triphosphate  (cytosol)
   Genes: Cgl2559
   MetaNetX MNXR96465

132. Adenosyl cobinamide kinase (ADOCBIK), EC 2.7.1.156
   Adenosyl cobinamide + ATP => Adenosyl cobinamide phosphate + ADP + H+  (cytosol)
   Genes: Cgl2199
   KEGG R05221; MetaNetX MNXR95465

133. Adenosyl cobinamide phosphate guanyltransferase (ACBIPGT), EC 2.7.7.62
   Adenosyl cobinamide phosphate + GTP + H+ => Adenosine-GDP-cobinamide + Diphosphate  (cytosol)
   Genes: Cgl2199
   Rhea 22712, 22715; KEGG R05222; MetaNetX MNXR95216

134. 2,3-dihydroxybenzoylserine hydrolase (DHBSH)
   23dhbzs + H2O => 23dhb + L-Serine  (cytosol)
   MetaNetX MNXR97370

135. 2,3-dihydroxybenzoate adenylate synthase (DHBS), EC 2.7.7.58
   23dhb + ATP + H+ => 23dhba + Diphosphate  (cytosol)
   Rhea 20231, 20229; KEGG R01504; MetaNetX MNXR97369

136. Enterochelin synthase (ENTCS)
   3 23dhba + 3 seramp => 6 AMP + enter + 9 H+  (cytosol)
   Rhea 28566, 28569; MetaNetX MNXR97933

137. (L-seryl)adenylate synthase (SERASr)
   ATP + H+ + L-Serine <=> Diphosphate + seramp  (cytosol)
   Rhea 28571, 28573; MetaNetX MNXR104332

138. Dihydroneopterin aldolase reversible (DHNPA2r), EC 4.1.2.25
   dhnpt => 6-hydroxymethyl dihydropterin + Glycolaldehyde  (cytosol)
   Genes: Cgl2693
   Rhea 10541, 10540; KEGG R03504; MetaNetX MNXR125603

139. 6-hydroxymethyl-dihydropterin pyrophosphokinase (HPPK2), EC 2.7.6.3
   6-hydroxymethyl dihydropterin + ATP => 6-hydroxymethyl-dihydropterin pyrophosphate + AMP + H+  (cytosol)
   Genes: Cgl2692
   Rhea 11413, 11412; KEGG R03503; MetaNetX MNXR100694

140. Dihydroneopterin epimerase (DHNPTE)
   dhnpt <=> dhmpt  (cytosol)
   Genes: Cgl2693
   MetaNetX MNXR138236

141. FAD reductase (FADRx), EC 1.5.1.37, 1.5.1.36, 1.5.1.45
   FAD + H+ + NADH => FADH2 + NAD+  (cytosol)
   Rhea 30150, 30149; KEGG R09748; MetaNetX MNXR99215

142. Hydroxymethylpyrimidine kinase (ATP) (HMPK1), EC 2.7.1.49
   4ahmmp + ATP => 4-Amino-2-methyl-5-phosphomethylpyrimidine + ADP + H+  (cytosol)
   MetaNetX MNXR143164

143. NAD nucleosidase (NADN), EC 3.5.1.-, 3.2.2.5, 3.2.2.6
   H2O + NAD+ => ADPribose + H+ + Nicotinamide  (cytosol)
   Genes: Cgl0644
   Rhea 16304, 16302; KEGG R00102; MetaNetX MNXR101888

144. Ribosylnicotinamide kinase (RNMK), EC 2.7.1.22
   ATP + rnam => ADP + H+ + NMN  (cytosol)

145. SUF [2Fe-2S] Transfer (S2FE2ST)
   4 H+ + sufbcd_2fe2s => [2Fe-2S] iron-sulfur cluster + sufbcd  (cytosol)
   MetaNetX MNXR104152

146. SUF [4Fe-4S] Reduction (S4FE4SR)
   FADH2 + 2 H+ + sufbcd_2fe2s2 => FAD + sufbcd_4fe4s  (cytosol)
   MetaNetX MNXR104171

147. SUF [4Fe-4S] Transfer (S4FE4ST)
   4 H+ + sufbcd_4fe4s => [4Fe-4S] iron-sulfur cluster + sufbcd  (cytosol)
   MetaNetX MNXR104172

148. SUF Cysteine desulfuration (SCYSDS)
   L-Cysteine + sufse => L-Alanine + sufsesh  (cytosol)
   MetaNetX MNXR104298

149. pyridoxal kinase (PYDXK), EC 2.7.1.35
   ATP + Pyridoxal => H+ + ADP + Pyridoxal 5-phosphate  (cytosol)
   Genes: Cgl0913 or Cgl3079 or Cgl3072
   Rhea 10225, 10227; KEGG R00174; MetaNetX MNXR103361

150. D-alanine transaminase (ALATA_D2)
   D-Alanine + Pyridoxal 5-phosphate => Pyridoxamine 5-phosphate + Pyruvate  (cytosol)
   Genes: Cgl0996
   Rhea 28565, 28562; KEGG R01147; MetaNetX MNXR95697

151. Pyridoxal 5-phosphate phosphatase (PYDXPP), EC 3.1.3.74
   H2O + Pyridoxal 5-phosphate => Phosphate + Pyridoxal  (cytosol)
   Rhea 20536, 20535; KEGG R00173; MetaNetX MNXR103368

152. pyridoxine kinase (PYDXNK), EC 2.7.1.35
   ATP + Pyridoxine => ADP + H+ + Pyridoxine 5-phosphate  (cytosol)
   Genes: Cgl0913 or Cgl3079 or Cgl3072
   Rhea 25111, 25110; KEGG R01909; MetaNetX MNXR103362

153. Pyridoxine 5-phosphate phosphatase (PDXPP), EC 3.1.3.74
   H2O + Pyridoxine 5-phosphate => Phosphate + Pyridoxine  (cytosol)
   Rhea 25114, 25113; KEGG R01911; MetaNetX MNXR102440